Biosynthesis of unsaturated fatty acids in Dickeya parazeae Ech586
Subsystem of Dickeya_0 (cgj-tang/MAMBO_MCMC_run), a genome-scale metabolic model of Dickeya parazeae Ech586. It holds 10 reactions and 1 gene.
The model file names no subsystems; reactions are grouped by the subsystem or pathway that their identifiers have in BiGG, VMH, KEGG or MetaCyc, so a group may be only a fragment of its pathway.

1. rxn11726, EC 3.1.2.-
   H2O + (7Z,10Z,13Z,16Z)-Docosatetraenoyl-CoA <=> CoA + 2 H+ + Adrenic acid  (cytosol_0)
   Genes: fig|590409.4.peg.2368

2. rxn11723, EC 3.1.2.-
   H2O + Nervonoyl-CoA <=> CoA + 2 H+ + Nervonic acid  (cytosol_0)
   Genes: fig|590409.4.peg.2368

3. rxn11724, EC 3.1.2.-
   H2O + (7Z,10Z,13Z,16Z,19Z)-Docosapentaenoyl-CoA <=> CoA + 2 H+ + Docosapentaenoic acid  (cytosol_0)
   Genes: fig|590409.4.peg.2368

4. rxn11721, EC 3.1.2.-
   H2O + Icosenoyl-CoA <=> CoA + 2 H+ + Icosenoic acid  (cytosol_0)
   Genes: fig|590409.4.peg.2368

5. rxn11719, EC 3.1.2.-
   H2O + Behenoyl-CoA <=> CoA + H+ + Docosanoate  (cytosol_0)
   Genes: fig|590409.4.peg.2368

6. rxn11722, EC 3.1.2.-
   H2O + Docosenoyl-CoA <=> CoA + 2 H+ + Erucic acid  (cytosol_0)
   Genes: fig|590409.4.peg.2368

7. rxn11801, EC 3.1.2.-
   H2O + (13Z,16Z)-Docosadi-13,16-enoyl-CoA <=> CoA + 2 H+ + 13,16-Docosadienoic acid  (cytosol_0)
   Genes: fig|590409.4.peg.2368

8. rxn11727, EC 3.1.2.-
   H2O + (11Z,14Z,17Z)-Icosatrienoyl-CoA <=> CoA + 2 H+ + ETA  (cytosol_0)
   Genes: fig|590409.4.peg.2368

9. rxn11720, EC 3.1.2.-
   H2O + Lignoceroyl-CoA <=> CoA + 2 H+ + tetracosanoate  (cytosol_0)
   Genes: fig|590409.4.peg.2368

10. rxn11725, EC 3.1.2.-
   H2O + (11Z,14Z)-Icosadienoyl-CoA <=> CoA + 2 H+ + Icosadienoic acid  (cytosol_0)
   Genes: fig|590409.4.peg.2368